1348429.0 (lanl/friendlyNets): Tyrosine metabolism
Organism: Effusibacillus lacus
4 reactions and 6 genes.
The model file names no subsystems; reactions are grouped by the subsystem or pathway that their identifiers have in BiGG, VMH, KEGG or MetaCyc, so a group may be only a fragment of its pathway.

- Homoprotocatechuate + O2 → 5-Carboxymethyl-2-hydroxymuconic semialdehyde + H+ in the cytosol. 3,4-Dihydroxyphenylacetate:oxygen 2,3-oxidoreductase (decyclizing) (EC 1.13.11.15), encoded by WP_096182108.1.
- H2O + NAD + 5-Carboxymethyl-2-hydroxymuconic semialdehyde → 5-Carboxymethyl-2-hydroxymuconate + NADH + 2 H+ in the cytosol. 5-carboxymethyl-2-hydroxymuconic-semialdehyde:NAD+ oxidoreductase (EC 1.1.1.312, 1.2.1.45, 1.2.1.60), encoded by WP_096182095.1 or WP_231705829.1.
- Acetoacetate + H+ + Fumarate ⇌ Fumarylacetoacetate + H2O in the cytosol. 4-fumarylacetoacetate fumarylhydrolase (EC 3.7.1.2), encoded by WP_096181055.1 or WP_096180267.1 or WP_096180531.1.
- Pyruvate + L-Tyrosine → L-Alanine + p-hydroxyphenylpyruvate in the cytosol. L-tyrosine:pyruvate aminotransferase (EC 2.6.1.58), no gene assigned.

Genes: WP_096182108.1, WP_096182095.1, WP_231705829.1, WP_096181055.1, WP_096180267.1, WP_096180531.1